One subsystem of output_orthofinder_from_CFT073 (PaulineGHG/aucomana), a genome-scale metabolic model of an organism or community that the file does not name: 3 reactions and 3 genes.

reaction | equation | compartment | EC | gene rule | PMID
Ferrochelatase | protoheme + 2 H+ ⇌ protoporphyrin IX + Fe2+ | cytosol | - | UTI89_C0503 | -
Uroporphyrinogen decarboxylase | uroporphyrinogen-III + 4 H+ → coproporphyrinogen III + 4 CO2 | cytosol | - | UTI89_C3822 | -
Coproporphyrinogen III oxidase, aerobic | coproporphyrinogen III + 2 H+ + dioxygen → 2 CO2 + 2 H2O + protoporphyrinogen IX | cytosol | - | UTI89_C2769 | -

Subsystem: heme b biosynthesis V (aerobic)